One subsystem of Path2Models BMID000000141812, a genome-scale metabolic model of Arthromitus sp. (strain SFB-mouse-Japan): 5 reactions and 4 genes.
The model assigns no subsystems; reactions are grouped by the KEGG pathway of their KEGG reaction, so a group may be only a fragment of its pathway. Arrows are two-way because the pipeline did not curate directions.

1. ATP:thiamine-diphosphate phosphotransferase, EC 2.7.4.15, 2.7.6.2
   Thiamin triphosphate + ADP <-> ATP + Thiamine diphosphate  (intracellular)
   Genes: SFBM_0607

2. ATP:thiamine diphosphotransferase, EC 2.7.6.2
   H(+) + AMP + Thiamine diphosphate <-> ATP + Thiamine  (intracellular)
   Genes: SFBM_0607

3. Thiamin-triphosphate phosphohydrolase, EC 3.6.1.28
   Thiamin triphosphate + H2O <-> H(+) + Thiamine diphosphate + phosphate  (intracellular)
   Genes: SFBM_0607

4. L-cysteine:[ThiI] sulfurtransferase, EC 2.8.1.7
   L-cysteine zwitterion + [Enzyme]-cysteine <-> L-alanine zwitterion + [Enzyme]-S-sulfanylcysteine  (intracellular)
   Genes: SFBM_0843 or SFBM_1190

5. 1-Deoxy-D-xylulose-5-phosphate pyruvate-lyase (carboxylating), EC 2.2.1.7
   H(+) + pyruvate + D-glyceraldehyde 3-phosphate <-> CO(2) + 1-deoxy-D-xylulose 5-phosphate(2-)  (intracellular)
   Genes: SFBM_0492

Subsystem: Thiamine metabolism